mit1002_rast_omegga.mdl.all_sequential_gf_bio1 (wosnat/alteromonas_curation_feb2025): Nitrogen metabolism
Organism: an organism or community that the file does not name
4 reactions and 3 genes.
The model file names no subsystems; reactions are grouped by the subsystem or pathway that their identifiers have in BiGG, VMH, KEGG or MetaCyc, so a group may be only a fragment of its pathway.

- 3 NADH + 5 H+ + Nitrite => 2 H2O + 3 NAD + NH3 in the cytosol. ammonium-hydroxide:NADP+ oxidoreductase (EC 1.7.1.15, 1.7.1.4, 1.6.6.-), encoded by 680_gene and 679_gene.
- H+ + H2CO3 <=> H2O + CO2 in the cytosol. carbonate hydro-lyase (carbon-dioxide-forming) (EC 4.2.1.1), encoded by 1093_gene.
- 3 NADPH + 5 H+ + Nitrite => 2 H2O + 3 NADP + NH3 in the cytosol. Nitrite reductase (NAD(P)H) (EC 1.7.1.4), encoded by 680_gene and 679_gene.
- 2 H+ + Carbamate => CO2 + NH3 in the cytosol. carbamate hydro-lyase (EC 4.2.1.104, 3.5.1.110), no gene assigned.